Pseudomonas_aeruginosa_F34365_SEED_model (liaochen1988/Source_code_for_Pseudomonas_Metabolomics_Paper): Folate biosynthesis
Organism: Pseudomonas aeruginosa
13 reactions and 14 genes.
The model file names no subsystems; reactions are grouped by the subsystem or pathway that their identifiers have in BiGG, VMH, KEGG or MetaCyc, so a group may be only a fragment of its pathway.

reaction | equation | compartment | EC | gene rule | PMID
chorismate:L-glutamine aminotransferase | L-Glutamine + Chorismate ⇌ L-Glutamate + ADC | cytosol_0 | 2.6.1.85 | fig|287.6616.peg.666 or fig|287.6616.peg.666 or fig|287.6616.peg.3467 | -
7,8-dihydropteroate:L-glutamate ligase (ADP-forming) | ATP + L-Glutamate + Dihydropteroate → ADP + Phosphate + H+ + Dihydrofolate | cytosol_0 | 6.3.2.12, 6.3.2.17 | fig|287.6616.peg.1952 and fig|287.6616.peg.1952 | -
Tetrahydrofolate:L-glutamate gamma-ligase (ADP-forming) | ATP + L-Glutamate + Tetrahydrofolate → ADP + Phosphate + H+ + THF-L-glutamate | cytosol_0 | 6.3.2.17 | fig|287.6616.peg.1952 and fig|287.6616.peg.1952 | -
4-amino-4-deoxychorismate pyruvate-lyase | ADC → Pyruvate + H+ + ABEE | cytosol_0 | 4.1.3.38 | fig|287.6616.peg.2105 | -
2 amino 4 hydroxy 6 hydroxymethyl 7 8 dihydropteridine diphosphate 4 aminobenzoate 2 amino 4 hydroxydihydropteridine 6 methenyltransferase | ABEE + 2-Amino-4-hydroxy-6-hydroxymethyl-7-8-dihydropteridinediphosphate → PPi + H+ + Dihydropteroate | cytosol_0 | 2.5.1.15 | fig|287.6616.peg.5227 or fig|287.6616.peg.1908 | -
2 amino 4 hydroxy 6 hydroxymethyl 7 8 dihydropteridine 4 aminobenzoate 2 amino 4 hydroxydihydropteridine 6 methenyltransferase | ABEE + 6-hydroxymethyl dihydropterin ⇌ H2O + Dihydropteroate | cytosol_0 | 2.5.1.15 | fig|287.6616.peg.5227 or fig|287.6616.peg.1908 | -
GTP 8 9 hydrolase | H2O + GTP → Formamidopyrimidine nucleoside triphosphate | cytosol_0 | 3.5.4.16 | (fig|287.6616.peg.3553 or fig|287.6616.peg.1610) or fig|287.6616.peg.6069 | -
formamidopyrimidine nucleoside triphosphate amidohydrolase | H2O + Formamidopyrimidine nucleoside triphosphate ⇌ Formate + H+ + 2,5-Diaminopyrimidine nucleoside triphosphate | cytosol_0 | 3.5.4.16 | (fig|287.6616.peg.1610 or fig|287.6616.peg.3553) or fig|287.6616.peg.6069 | -
2 5 Diaminopyrimidine nucleoside triphosphate mutase | 2,5-Diaminopyrimidine nucleoside triphosphate ⇌ 2,5-Diamino-6-(5'-triphosphoryl-3',4'-trihydroxy-2'-oxopentyl)- amino-4-oxopyrimidine | cytosol_0 | 3.5.4.16 | (fig|287.6616.peg.3553 or fig|287.6616.peg.1610) or fig|287.6616.peg.6069 | -
2 Amino 4 hydroxy 6 erythro 1 2 3 trihydroxypropyl dihydropteridine triphosphate hydrolase | 2,5-Diamino-6-(5'-triphosphoryl-3',4'-trihydroxy-2'-oxopentyl)- amino-4-oxopyrimidine → H2O + 7,8-Dihydroneopterin 3'-triphosphate | cytosol_0 | 3.5.4.16 | (fig|287.6616.peg.1610 or fig|287.6616.peg.3553) or fig|287.6616.peg.6069 | -
2 Amino 4 hydroxy 6 erythro 1 2 3 trihydroxypropyl dihydropteridine triphosphate phosphohydrolase alkaline optimum | 3 H2O + 7,8-Dihydroneopterin 3'-triphosphate → 3 Phosphate + 3 H+ + Dihydroneopterin | cytosol_0 | 3.1.3.1 | fig|287.6616.peg.1763 or fig|287.6616.peg.4150 | -
2 amino 4 hydroxy 6 D erythro 1 2 3 trihydroxypropyl 7 8 dihydropteridine glycolaldehyde lyase | Dihydroneopterin ⇌ Glycolaldehyde + 6-hydroxymethyl dihydropterin | cytosol_0 | 4.1.2.25 | fig|287.6616.peg.615 | -
ATP 2 amino 4 hydroxy 6 hydroxymethyl 7 8 dihydropteridine 6 pyrophosphotransferase | ATP + 6-hydroxymethyl dihydropterin ⇌ AMP + H+ + 2-Amino-4-hydroxy-6-hydroxymethyl-7-8-dihydropteridinediphosphate | cytosol_0 | 2.7.6.3 | fig|287.6616.peg.5204 or fig|287.6616.peg.616 | -

Genes: fig|287.6616.peg.5227, fig|287.6616.peg.1908, fig|287.6616.peg.615, fig|287.6616.peg.1610, fig|287.6616.peg.3553, fig|287.6616.peg.6069, fig|287.6616.peg.5204, fig|287.6616.peg.616, fig|287.6616.peg.1763, fig|287.6616.peg.4150, fig|287.6616.peg.2105, fig|287.6616.peg.666, fig|287.6616.peg.3467, fig|287.6616.peg.1952